Cardiolipin Biosynthesis CL(a-13:0/a-15:0/a-17:0/23:0) (SMP0359945)

Organism: Homo sapiens
Category: Metabolite Pathway / Metabolic

Summary:
Cardiolipin (CL) is an important component of the inner mitochondrial membrane where it constitutes about 20% of the total lipid composition. It is essential for the optimal function of numerous enzymes that are involved in mitochondrial energy metabolism (Wikipedia). Cardiolipin biosynthesis occurs mainly in the mitochondria, but there also exists an alternative synthesis route for CDP-diacylglycerol that takes place in the endoplasmic reticulum. This second route may supplement this pathway. All membrane-localized enzymes are coloured dark green in the image. First, dihydroxyacetone phosphate (or glycerone phosphate) from glycolysis is used by the cytosolic enzyme glycerol-3-phosphate dehydrogenase [NAD(+)] to synthesize sn-glycerol 3-phosphate. Second, the mitochondrial outer membrane enzyme glycerol-3-phosphate acyltransferase esterifies an acyl-group to the sn-1 position of sn-glycerol 3-phosphate to form 1-acyl-sn-glycerol 3-phosphate (lysophosphatidic acid or LPA). Third, the enzyme 1-acyl-sn-glycerol-3-phosphate acyltransferase converts LPA into phosphatidic acid (PA or 1,2-diacyl-sn-glycerol 3-phosphate) by esterifying an acyl-group to the sn-2 position of the glycerol backbone. PA is then transferred to the inner mitochondrial membrane to continue cardiolipin synthesis. Fourth, magnesium-dependent phosphatidate cytidylyltransferase catalyzes the conversion of PA into CDP-diacylglycerol. Fifth, CDP-diacylglycerol--glycerol-3-phosphate 3-phosphatidyltransferase synthesizes phosphatidylglycerophosphate (PGP). Sixth, phosphatidylglycerophosphatase and protein-tyrosine phosphatase dephosphorylates PGP to form phosphatidylglycerol (PG). Last, cardiolipin synthase catalyzes the synthesis of cardiolipin by transferring a phosphatidyl group from a second CDP-diacylglycerol to PG. It requires a divalent metal cation cofactor.

Reactions among these elements:
1. Dihydroxyacetone phosphate + NADH => Glycerol 3-phosphate + NAD; catalyst: Glycerol-3-phosphate dehydrogenase [NAD(+)], cytoplasmic (GPD1)
2. Anteisotridecanoyl-CoA + Glycerol 3-phosphate => Coenzyme A + LysoPA(a-13:0/0:0); catalyst: Glycerol-3-phosphate acyltransferase (GPAM)
3. LysoPA(a-13:0/0:0) + Anteisopentadecanoyl-CoA => PA(a-13:0/a-15:0) + Coenzyme A; catalyst: 1-Acyl-sn-glycerol-3-phosphate acyltransferase epsilon (AGPAT5)
4. Cytidine triphosphate + PA(a-13:0/a-15:0) => Pyrophosphate + CDP-DG(a-13:0/a-15:0); catalyst: Phosphatidate cytidylyltransferase 2 (CDS2)
5. CDP-DG(a-13:0/a-15:0) + Glycerol 3-phosphate => PGP(a-13:0/a-15:0) + Cytidine monophosphate; catalyst: CDP-diacylglycerol--glycerol-3-phosphate 3-phosphatidyltransferase, mitochondrial (PGS1)

Proteins:
Glycerol-3-phosphate dehydrogenase [NAD(+)], cytoplasmic (GPD1, P21695); 1-Acyl-sn-glycerol-3-phosphate acyltransferase epsilon (AGPAT5, Q9NUQ2); Phosphatidate cytidylyltransferase 2 (CDS2, O95674); CDP-diacylglycerol--glycerol-3-phosphate 3-phosphatidyltransferase, mitochondrial (PGS1, Q32NB8); Phosphatidylglycerophosphatase and protein-tyrosine phosphatase 1 (PTPMT1, Q8WUK0); Cardiolipin synthase (CRLS1, Q9UJA2); Glycerol-3-phosphate acyltransferase

Genes in the diagram:
GPAM

Metabolites:
Anteisopentadecanoyl-CoA; Anteisotridecanoyl-CoA; CDP-DG(a-13:0/a-15:0); Coenzyme A; Cytidine monophosphate; Cytidine triphosphate; Dihydroxyacetone phosphate; Glycerol 3-phosphate; Hydrogen Ion; LysoPA(a-13:0/0:0); NAD; NADH; PA(a-13:0/a-15:0); PG(16:0/16:0); PGP(a-13:0/a-15:0); Phosphate; Pyrophosphate; Water

References:
PMID 16678169, PMID 21173190, PMID 22409430, PMID 16460752, PMID 24549054, PMID 7772607, PMID 14702039, PMID 17974005